Pathway: Biosynthesis of cofactors - Sporomusa aerivorans
KEGG pathway saei01240
Organism: Sporomusa aerivorans (Prokaryotes > Bacteria > other Bacillota > Sporomusa)
Projected from a reference pathway through KEGG orthologs, so not all of it need apply to this organism.
Only part of this genome's gene assignments is listed here.
Class: Pathway map

Reactions
L-Glutamate => L-Glutamyl-tRNA(Glu). tRNA(Glu) + L-Glutamate + ATP <=> L-Glutamyl-tRNA(Glu) + Diphosphate + AMP (R05578, EC 6.1.1.24). Catalysed by nondiscriminating glutamyl-tRNA synthetase: gltX (SATMO3_03830).
(S)-Dihydroorotate => Orotate. (S)-Dihydroorotate + NAD+ <=> Orotate + H+ + NADH (R01869, EC 1.3.1.14). Catalysed by dihydroorotate dehydrogenase (NAD+) catalytic subunit: pyrD_2 (SATMO3_30950).
5,10-Methenyltetrahydrofolate <=> 10-Formyltetrahydrofolate. 5,10-Methenyltetrahydrofolate + H2O <=> 10-Formyltetrahydrofolate + H+ (R01655, EC 3.5.4.9). Catalysed by methenyltetrahydrofolate cyclohydrolase: fchA_2 (SATMO3_41700).
Phylloquinone => Phylloquinol. Phylloquinone + NADH + H+ <=> Phylloquinol + NAD+ (R03816, EC 1.6.5.2). Catalysed by NAD(P)H dehydrogenase (quinone): pnpB (SATMO3_48550).
Menaquinone => Menaquinol. Menaquinone + H+ + NADH <=> Menaquinol + NAD+ (R02964, EC 1.6.5.2). Catalysed by NAD(P)H dehydrogenase (quinone): pnpB.
L-Methionine => S-Adenosyl-L-methionine. Orthophosphate + Diphosphate + S-Adenosyl-L-methionine <=> ATP + L-Methionine + H2O (R00177, EC 2.5.1.6). Catalysed by S-adenosylmethionine synthetase: metK (SATMO3_34330).
